One subsystem of AGORA2 Prevotella buccae ATCC 33574, a genome-scale metabolic model of Prevotella buccae ATCC 33574, version 2.01: 12 reactions and 12 genes.
Reactions are grouped by the subsystem they have in other AGORA2 strains.

1. adenylsuccinate lyase, EC 4.3.2.2
   N6-(1,2-Dicarboxyethyl)-AMP <=> AMP + Fumarate  (cytoplasm)
   Genes: 873513.3.peg.612

2. adenylosuccinate lyase, EC 4.3.2.2
   (S)-2-[5-Amino-1-(5-phospho-D-ribosyl)imidazole-4-carboxamido]succinate <=> 5-Amino-1-(5-Phospho-D-ribosyl)imidazole-4-carboxamide + Fumarate  (cytoplasm)
   Genes: 873513.3.peg.612

3. Phosphoribosylaminoimidazolecarboxamide Formyltransferase, EC 2.1.2.3
   10-Formyltetrahydrofolate + 5-Amino-1-(5-Phospho-D-ribosyl)imidazole-4-carboxamide <=> 5-Formamido-1-(5-phospho-D-ribosyl)imidazole-4-carboxamide + 5,6,7,8-Tetrahydrofolate  (cytoplasm)
   Genes: 873513.3.1547_12.peg

4. IMP Cyclohydrolase, EC 2.1.2.3, 3.5.4.10
   H2O + IMP <=> 5-Formamido-1-(5-phospho-D-ribosyl)imidazole-4-carboxamide  (cytoplasm)
   Genes: 873513.3.1547_12.peg

5. Glutamine Phosphoribosyldiphosphate Amidotransferase, EC 2.4.2.14
   L-glutamine + H2O + 5-Phospho-alpha-D-ribose 1-diphosphate => L-glutamate + Diphosphate + 5-Phospho-beta-D-ribosylamine  (cytoplasm)
   Genes: 873513.3.1181.peg or 873513.3.2219.peg

6. phosphoribosylglycinamide synthetase, EC 6.3.4.13
   ATP + Glycine + 5-Phospho-beta-D-ribosylamine => ADP + N1-(5-Phospho-D-ribosyl)glycinamide + H+ + phosphate  (cytoplasm)
   Genes: 873513.3.995.peg

7. phosphoribosylglycinamide formyltransferase, irreversible, EC 2.1.2.2
   10-Formyltetrahydrofolate + N1-(5-Phospho-D-ribosyl)glycinamide => N2-Formyl-N1-(5-phospho-D-ribosyl)glycinamide + H+ + 5,6,7,8-Tetrahydrofolate  (cytoplasm)
   Genes: 873513.3.1716_3.peg or 873513.3.2308_4.peg

8. Phosphoribosylformylglycinamidine Synthase, EC 6.3.5.3
   ATP + N2-Formyl-N1-(5-phospho-D-ribosyl)glycinamide + L-glutamine + H2O => ADP + 2-(Formamido)-N1-(5-phospho-D-ribosyl)acetamidine + L-glutamate + H+ + phosphate  (cytoplasm)
   Genes: 873513.3.377_5_6.peg or 873513.3.377_5_6.peg

9. phosphoribosylaminoimidazole synthase, EC 6.3.3.1
   ATP + 2-(Formamido)-N1-(5-phospho-D-ribosyl)acetamidine => ADP + 5-amino-1-(5-phospho-D-ribosyl)imidazole + 2 H+ + phosphate  (cytoplasm)
   Genes: 873513.3.1391_8.peg

10. Phosphoribosylaminoimidazole carboxylase, EC 4.1.1.21
   5-amino-1-(5-phospho-D-ribosyl)imidazole + ATP + Bicarbonate => 5-amino-1-(5-phospho-D-ribosyl)imidazole-4-carboxylate + ADP + H+ + phosphate  (cytoplasm)
   Genes: 873513.3.54_22.peg

11. phosphoribosylaminoimidazolesuccinocarboxamide synthase, EC 6.3.2.6
   5-amino-1-(5-phospho-D-ribosyl)imidazole-4-carboxylate + L-aspartate + ATP => (S)-2-[5-Amino-1-(5-phospho-D-ribosyl)imidazole-4-carboxamido]succinate + ADP + H+ + phosphate  (cytoplasm)
   Genes: 873513.3.1388_10.peg

12. GAR transformylase-T, EC 2.1.2.-
   ATP + Formate + N1-(5-Phospho-D-ribosyl)glycinamide => ADP + N2-Formyl-N1-(5-phospho-D-ribosyl)glycinamide + H+ + phosphate  (cytoplasm)
   Genes: g.3531.peg.1983

Subsystem: Purine synthesis